One subsystem of GCA_900537995.1 (dienerlab/2026_strain_course), a genome-scale metabolic model of an organism or community that the file does not name: 5 reactions and 3 genes.

reaction | equation | compartment | EC | gene rule | PMID
alpha-D-Glucose 1-phosphate 1,6-phosphomutase | Glucose-1-phosphate <-> D-glucose-6-phosphate | cytosol | 5.4.2.2 | LR027880_1_1061 or LR027880_1_3388 | -
D-Ribose 1,5-phosphomutase | Ribose 1-phosphate <-> ribose-5-phosphate | cytosol | 5.4.2.2 | LR027880_1_1061 or LR027880_1_1668 or LR027880_1_3388 | -
alpha-D-Hexose 1-phosphate 1,6-phosphomutase | alpha-D-Hexose 1-phosphate <-> alpha-D-Hexose 6-phosphate | cytosol | 5.4.2.2 | LR027880_1_1061 or LR027880_1_3388 | -
alpha-D-glucose 1,6-phosphomutase | Glucose-1-phosphate <-> beta-D-Glucose 6-phosphate | cytosol | 5.4.2.2 | LR027880_1_1061 or LR027880_1_3388 | -
D-Ribose 1,5-phosphomutase | Ribose 1-phosphate <-> alpha-D-Ribose 5-phosphate | cytosol | 5.4.2.2 | LR027880_1_1061 or LR027880_1_1668 or LR027880_1_3388 | -

Subsystem: UDP-alpha-D-glucose biosynthesis I